AGORA2 Pseudomonas aeruginosa E2: Purine synthesis
Organism: Pseudomonas aeruginosa E2
12 reactions and 17 genes.
Reactions are grouped by the subsystem they have in other AGORA2 strains.

1. adenylsuccinate lyase, EC 4.3.2.2
   N6-(1,2-Dicarboxyethyl)-AMP <=> AMP + Fumarate  (cytoplasm)
   Genes: WP_003143339.1 or P998_RS10455 or WP_003092055.1 or P998_RS14895 or WP_003090442.1 or P998_RS10455 or WP_003143339.1 or WP_003090442.1 or P998_RS14895 or WP_003092055.1

2. adenylosuccinate lyase, EC 4.3.2.2
   (S)-2-[5-Amino-1-(5-phospho-D-ribosyl)imidazole-4-carboxamido]succinate <=> 5-Amino-1-(5-Phospho-D-ribosyl)imidazole-4-carboxamide + Fumarate  (cytoplasm)
   Genes: WP_003090442.1 or P998_RS14895 or WP_003092055.1 or P998_RS10455 or WP_003143339.1 or WP_003143339.1 or P998_RS10455 or WP_003092055.1 or WP_003090442.1 or P998_RS14895

3. Phosphoribosylaminoimidazolecarboxamide Formyltransferase, EC 2.1.2.3
   10-Formyltetrahydrofolate + 5-Amino-1-(5-Phospho-D-ribosyl)imidazole-4-carboxamide <=> 5-Formamido-1-(5-phospho-D-ribosyl)imidazole-4-carboxamide + 5,6,7,8-Tetrahydrofolate  (cytoplasm)
   Genes: 1163395.3.5055_12.peg

4. IMP Cyclohydrolase, EC 2.1.2.3, 3.5.4.10
   Water + IMP <=> 5-Formamido-1-(5-phospho-D-ribosyl)imidazole-4-carboxamide  (cytoplasm)
   Genes: 1163395.3.5055_12.peg

5. Glutamine Phosphoribosyldiphosphate Amidotransferase, EC 2.4.2.14
   L-glutamine + Water + 5-Phospho-alpha-D-ribose 1-diphosphate => L-glutamate + Diphosphate + 5-Phospho-beta-D-ribosylamine  (cytoplasm)
   Genes: 1163395.3.1825.peg

6. phosphoribosylglycinamide synthetase, EC 6.3.4.13
   ATP + Glycine + 5-Phospho-beta-D-ribosylamine => ADP + N1-(5-Phospho-D-ribosyl)glycinamide + proton + hydrogenphosphate  (cytoplasm)
   Genes: 1163395.3.5056.peg

7. phosphoribosylglycinamide formyltransferase, irreversible, EC 2.1.2.2
   10-Formyltetrahydrofolate + N1-(5-Phospho-D-ribosyl)glycinamide => N2-Formyl-N1-(5-phospho-D-ribosyl)glycinamide + proton + 5,6,7,8-Tetrahydrofolate  (cytoplasm)
   Genes: 1163395.3.1178_4.peg or 1163395.3.4156_3.peg

8. Phosphoribosylformylglycinamidine Synthase, EC 6.3.5.3
   ATP + N2-Formyl-N1-(5-phospho-D-ribosyl)glycinamide + L-glutamine + Water => ADP + 2-(Formamido)-N1-(5-phospho-D-ribosyl)acetamidine + L-glutamate + proton + hydrogenphosphate  (cytoplasm)
   Genes: 1163395.3.1165_5_6.peg or 1163395.3.1165_5_6.peg

9. phosphoribosylaminoimidazole synthase, EC 6.3.3.1
   ATP + 2-(Formamido)-N1-(5-phospho-D-ribosyl)acetamidine => ADP + 5-amino-1-(5-phospho-D-ribosyl)imidazole + 2 proton + hydrogenphosphate  (cytoplasm)
   Genes: 1163395.3.4155_8.peg

10. Phosphoribosylaminoimidazole carboxylase, EC 4.1.1.21
   5-amino-1-(5-phospho-D-ribosyl)imidazole + ATP + Bicarbonate => 5-amino-1-(5-phospho-D-ribosyl)imidazole-4-carboxylate + ADP + proton + hydrogenphosphate  (cytoplasm)
   Genes: 1163395.3.5680_9.peg or 1163395.3.5681_22.peg

11. phosphoribosylaminoimidazolesuccinocarboxamide synthase, EC 6.3.2.6
   5-amino-1-(5-phospho-D-ribosyl)imidazole-4-carboxylate + L-aspartate + ATP => (S)-2-[5-Amino-1-(5-phospho-D-ribosyl)imidazole-4-carboxamido]succinate + ADP + proton + hydrogenphosphate  (cytoplasm)
   Genes: 1163395.3.4099_10.peg

12. GAR transformylase-T, EC 2.1.2.-
   ATP + Formate + N1-(5-Phospho-D-ribosyl)glycinamide => ADP + N2-Formyl-N1-(5-phospho-D-ribosyl)glycinamide + proton + hydrogenphosphate  (cytoplasm)
   Genes: WP_003143178.1 or P998_RS09275

Genes: WP_003143339.1, P998_RS10455, WP_003092055.1, P998_RS14895, WP_003090442.1, 1163395.3.5055_12.peg, 1163395.3.5680_9.peg, 1163395.3.5681_22.peg, 1163395.3.1178_4.peg, 1163395.3.4156_3.peg, WP_003143178.1, P998_RS09275, 1163395.3.1825.peg, 1163395.3.5056.peg, 1163395.3.4155_8.peg, 1163395.3.4099_10.peg, 1163395.3.1165_5_6.peg